Central Metabolism in an organism or community that the file does not name
Subsystem of P3_A9 (Mvgnu/glyclact), a genome-scale metabolic model of an organism or community that the file does not name. It holds 4 reactions and 4 genes.
The model file names no subsystems; reactions are grouped by the subsystem or pathway that their identifiers have in BiGG, VMH, KEGG or MetaCyc, so a group may be only a fragment of its pathway.

1. 1,3-propanediol dehydrogenase, EC 1.1.1.202
   3-Hydroxypropanal + H+ + NADH <-> 1,3-Propanediol + NAD+  (cytosol)
   Rhea 23188, 23189; KEGG R03119; MetaNetX MNXR94691

2. Inositol 2-dehydrogenase, EC 1.1.1.18
   Myo-Inositol + NAD+ -> 2-Inosose + H+ + NADH  (cytosol)
   Genes: IEIDKBMP_00543 or IEIDKBMP_04477 or IEIDKBMP_05102
   Rhea 16949, 16950; KEGG R01183; MetaNetX MNXR100842

3. Pyruvate,phosphate dikinase., EC 2.7.9.1
   ATP + Phosphate + Pyruvate -> AMP + H+ + Phosphoenolpyruvate + Diphosphate  (cytosol)
   Genes: IEIDKBMP_00560
   Rhea 10756, 10757; KEGG R00206; MetaNetX MNXR103107

4. Vinylacetyl-CoA Delta-isomerase, EC 5.3.3.3
   Vinylacetyl-CoA <-> Crotonoyl-CoA  (cytosol)
   Rhea 10572, 10573; KEGG R03031; MetaNetX MNXR105181